Sulfur cycle - Listeria monocytogenes FSL R2-561
KEGG pathway lmg01320
Organism: Listeria monocytogenes FSL R2-561 (Prokaryotes > Bacteria > Bacilli > Listeria)
The steps and any description are KEGG's general ones. This genome's genes are matched to them by orthology.
Class: Pathway map

Reactions
* Hydrogen sulfide => L-Cysteine. O-Acetyl-L-serine + Hydrogen sulfide <=> L-Cysteine + Acetate (R00897, EC 2.5.1.47). Catalysed by cysteine synthase: LMKG_02750.

Modules complete in this genome
* Cysteine biosynthesis, serine => cysteine (M00021)
